# Cardiolipin Biosynthesis CL(12:0/18:1(9Z)/20:1(11Z)/20:1(11Z)) (SMP0007167, PW008025)

Organism: Saccharomyces cerevisiae
Category: Metabolic

## Summary
The biosynthesis of cardiolipin (CL) begins in the endoplasmic reticulum. Glycerone phosphate interacts with an NADPH resulting in the release of NADP and glycerol 3-phosphate. Glycerol 3-phosphate reacts with glycerol-3-phosphate O-acyltransferase resulting in the release of 1-acyl-sn-glycerol 3-phosphate (lysophosphatidic acid or LysoPA). The resulting compound reacts with an acyl-CoA via lysophosphatidate acyltransferase, resulting in the release of a phosphatidic acid (PA or 1,2-diacyl-sn-glycerol 3-phosphate). Phosphatidic acid is transported to the mitochondrial outer membrane. Once in, it gets transported into the mitochondrial inner membrane. The phosphatidic acid reacts with cytidine triphosphate through a phosphatidate cytidyltransferase resulting in the release of a CDP-diacylglycerol (CDP-DG). The resulting compound reacts with a glycerol 3-phosphate through a CDP-diacylglycerol-glycerol-3-phosphate 3-phosphatidyltransferase resulting in the release of cytidine monophosphate and phosphatidylglycerophosphate (PGP). PGP reacts with phosphatidylglycerophosphatase GEP4 resulting in the release of phosphatidylglycerol (PG). PG reacts with a CDP-DG through a cardiolipin synthase resulting in the release of CL and cytidine monophosphate. Cardiolipin remodelling begins with the removal of an acyl chain to form 1-monolysocardiolipin (1-MLCL) via the lipase Cld1p. This is followed by the enzyme Taz1p transferring an acyl chain from a phospholipid (e.g. phosphatidylcholine) to reform cardiolipin.

## Reactions and transport
1. Hydrogen Ion + Glycerone phosphate + NADPH => NADP + Glycerol 3-phosphate
2. (2E)-Hexadecenoyl-CoA + Glycerol 3-phosphate => Coenzyme A + 1-palmitoylglycerol 3-phosphate; catalysed by Glycerol-3-phosphate O-acyltransferase (GPT2, SCT1)
3. Palmityl-CoA + 1-palmitoylglycerol 3-phosphate => Coenzyme A + PA(12:0/18:1(9Z)); catalysed by oleoyl-CoA: lysophosphatidate acyltransferase (LOA1, ALE1, TGL4, SLC1, TGL5)
4. Transport: PA(12:0/18:1(9Z)) [Endoplasmic Reticulum] => PA(12:0/18:1(9Z)) [Mitochondrial Outer Membrane]; transporter: ERMES COMPLEX (MMM1, MDM12, MDM10, MDM34)
5. Transport: PA(12:0/18:1(9Z)) [Mitochondrial Outer Membrane] => PA(12:0/18:1(9Z)) [Inner Membrane]; transporter: Ups1/Mdm35p heterodimer (UPS1, MDM35)
6. PA(12:0/18:1(9Z)) + Cytidine triphosphate + Hydrogen Ion => CDP-DG(12:0/18:1(9Z)) + Pyrophosphate; catalysed by Phosphatidate cytidylyltransferase (CDS1, TAM41); EC 2.7.7.41
7. CDP-DG(12:0/18:1(9Z)) + Glycerol 3-phosphate => Cytidine monophosphate + Hydrogen Ion + PGP(12:0/18:1(9Z)); catalysed by CDP-diacylglycerol--glycerol-3-phosphate 3-phosphatidyltransferase (PGS1); EC 2.7.8.5
8. Water + PGP(12:0/18:1(9Z)) => Phosphate + PG(12:0/18:1(9Z)); catalysed by Phosphatidylglycerophosphatase GEP4, mitochondrial (GEP4); EC 3.1.3.27
9. CDP-DG(20:1(11Z)/20:1(11Z)) + PG(12:0/18:1(9Z)) => Cytidine monophosphate + Hydrogen Ion + CL(12:0/18:1(9Z)/20:1(11Z)/20:1(11Z)); catalysed by Cardiolipin synthase (CMP-forming) (CRD1); EC 2.7.8.41
10. CL(12:0/18:1(9Z)/20:1(11Z)/20:1(11Z)) => CL(12:0/18:1(9Z)/20:1(11Z)/20:1(11Z)) (the change is not specified)
11. CL(12:0/18:1(9Z)/20:1(11Z)/20:1(11Z)) => 1-MLCL(0:0/16:0/16:0/16:0); catalysed by lipase Cldp1 (CENPK1137D_3078)
12. 1-MLCL(0:0/16:0/16:0/16:0) => 2-MLCL(16:0/16:0/16:0/0:0)
13. 2-MLCL(16:0/16:0/16:0/0:0) => 2-MLCL(16:0/16:0/16:0/0:0) (the change is not specified)
14. 2-MLCL(16:0/16:0/16:0/0:0) => CL(12:0/18:1(9Z)/20:1(11Z)/20:1(11Z)); catalysed by transacylase Taz1p (CENPK1137D_1833)

## Proteins
Glycerol-3-phosphate O-acyltransferase 2 (GPT2, P36148); Glycerol-3-phosphate O-acyltransferase 1 (SCT1, P32784); acyl-CoA:lyso-phospholipid acyltransferase (ALE1, Q08548); Probable 1-acyl-sn-glycerol-3-phosphate acyltransferase (SLC1, P33333); Lipase 4 (TGL4, P36165); Lysophosphatidic acid:oleoyl-CoA acyltransferase 1 (LOA1, Q06508); Lipase 5 (TGL5, Q12043); CDP-diacylglycerol--glycerol-3-phosphate 3-phosphatidyltransferase (PGS1, P25578); Phosphatidate cytidylyltransferase, mitochondrial (TAM41, P53230); Phosphatidylglycerophosphatase GEP4, mitochondrial (GEP4, P38812); Protein UPS1, mitochondrial (UPS1, Q05776); Mitochondrial distribution and morphology protein 34 (MDM34, P53083); Phosphatidate cytidylyltransferase (CDS1, P38221); Mitochondrial distribution and morphology protein 35 (MDM35, O60200); Maintenance of mitochondrial morphology protein 1 (MMM1, P41800); Mitochondrial distribution and morphology protein 10 (MDM10, P18409); Mitochondrial distribution and morphology protein 12 (MDM12, Q92328); Cardiolipin synthase (CMP-forming) (CRD1, Q07560); lipase Cldp1 (CENPK1137D_3078, N1P9W4); transacylase Taz1p (CENPK1137D_1833, N1NWI7)

## Metabolites
(2E)-Hexadecenoyl-CoA; 1-MLCL(0:0/16:0/16:0/16:0); 1-palmitoylglycerol 3-phosphate; 2-MLCL(16:0/16:0/16:0/0:0); CDP-DG(12:0/18:1(9Z)); CDP-DG(20:1(11Z)/20:1(11Z)); CL(12:0/18:1(9Z)/20:1(11Z)/20:1(11Z)); Coenzyme A; Cytidine monophosphate; Cytidine triphosphate; Glycerol 3-phosphate; Glycerone phosphate; Hydrogen Ion; NADP; NADPH; PA(12:0/18:1(9Z)); PG(12:0/18:1(9Z)); PGP(12:0/18:1(9Z)); Palmityl-CoA; Phosphate; Pyrophosphate; Water